One subsystem of AGORA2 Erysipelotrichaceae nov ERR1022417, a genome-scale metabolic model of Erysipelotrichaceae nov ERR1022417, version 2.01: 11 reactions and 13 genes.

1. Hexosaminidase, EC 3.2.1.52
   N,N-diacetylchitobiose + H2O <-> 2 N-acetyl-D-glucosamine  (cytosol)
   Genes: ERR1022417.contigs.RAST.CDS.486
   MetaNetX MNXR5635

2. N-acetylmannosamine 6-phosphate epimerase, EC 5.1.3.9
   N-acetyl-D-mannosamine 6-phosphate(2-) <-> N-acetyl-D-glucosamine 6-phosphate(2-)  (cytosol)
   Genes: ERR1022417.contigs.RAST.CDS.357 or ERR1022417.contigs.RAST.CDS.530
   MetaNetX MNXR81674

3. N-Acetylglucosamine-6-Phosphate Deacetylase, EC 3.5.1.25
   N-acetyl-D-glucosamine 6-phosphate(2-) + H2O -> Acetate + D-Glucosamine 6-phosphate  (cytosol)
   Genes: ERR1022417.contigs.RAST.CDS.2112 or ERR1022417.contigs.RAST.CDS.2825 or ERR1022417.contigs.RAST.CDS.3433
   Rhea 22939; KEGG R02059; MetaNetX MNXR95528

4. Glucosamine-6-Phosphate Deaminase, EC 3.5.99.6
   D-Glucosamine 6-phosphate + H2O -> D-Fructose 6-phosphate + Ammonium  (cytosol)
   Genes: ERR1022417.contigs.RAST.CDS.2829
   Rhea 12175; KEGG R00765; MetaNetX MNXR99905

5. UDP-N-Acetylglucosamine Diphosphorylase, EC 2.7.7.23
   N-Acetyl-D-glucosamine 1-phosphate + H+ + UTP -> Diphosphate + UDP-N-acetyl-alpha-D-glucosamine(2-)  (cytosol)
   Genes: ERR1022417.contigs.RAST.CDS.2753 and ERR1022417.contigs.RAST.CDS.2753
   MetaNetX MNXR105033

6. UDP-N-acetylglucosamine 2-epimerase, EC 5.1.3.14
   UDP-N-acetyl-alpha-D-glucosamine(2-) <-> UDP-N-acetyl-D-mannosamine  (cytosol)
   Genes: ERR1022417.contigs.RAST.CDS.2015
   MetaNetX MNXR55976

7. beta-1,4-N-acetylmannosaminyltransferase, EC 2.4.1.187
   UDP-N-acetyl-D-mannosamine + Undecaprenyl diphospho N-acetyl-glucosamine <-> N-Acetyl-beta-D-mannosaminyl-1,4-N-acetyl-D- glucosaminyldiphosphoundecaprenol + H+ + UDP  (cytosol)
   MetaNetX MNXR71097

8. UDP-N-acetyl-D-glucosamine 2-epimerase (Hydrolysis), EC 3.2.1.183, 5.1.3.14, 5.1.3.7
   H2O + UDP-N-acetyl-alpha-D-glucosamine(2-) <-> N-acetyl-D-mannosamine + H+ + UDP  (cytosol)
   Genes: ERR1022417.contigs.RAST.CDS.2015
   KEGG R00414; MetaNetX MNXR105025

9. UDP-N-Acetylglucosamine 4-Epimerase, EC 5.1.3.7
   UDP-N-acetyl-alpha-D-glucosamine(2-) <-> UDP-N-acetyl-D-galactosamine(2-)  (cytosol)
   Genes: ERR1022417.contigs.RAST.CDS.3327
   MetaNetX MNXR55978

10. UDP-N-acetylglucosamine 1-carboxyvinyltransferase (EC 2.5.1.7)
   Phosphoenolpyruvate + UDP-N-acetyl-alpha-D-glucosamine(2-) <-> phosphate + UDP-N-acetyl-3-O-(1-carboxyvinyl)-D-glucosamine  (cytosol)
   Genes: ERR1022417.contigs.RAST.CDS.2136
   MetaNetX MNXR55980

11. UDPgalactopyranose mutase, EC 5.4.99.9
   UDP-D-galactose(2-) -> UDP-D-galacto-1,4-furanose  (cytosol)
   Genes: ERR1022417.contigs.RAST.CDS.2010 or ERR1022417.contigs.RAST.CDS.1441
   MetaNetX MNXR55999

Subsystem: Aminosugar metabolism